# De Novo Triacylglycerol Biosynthesis TG(i-21:0/i-22:0/a-15:0) (SMP0041535, PW042439)

Organism: Homo sapiens
Category: Metabolic

## Description
A triglyceride (TG, triacylglycerol, TAG, or triacylglyceride) is an ester derived from glycerol and three fatty acids. Triglycerides are the main constituents of body fat in humans and other animals, as well as vegetable fat. They are also present in the blood to enable the bidirectional transference of adipose fat and blood glucose from the liver, and are a major component of human skin oils. (Wikipedia) De novo biosynthesis of triglycerides is also known as the phosphatidic acid pathway, and it is mainly associated with the liver and adipose tissue. All membrane-localized enzymes are coloured dark green in the image. First, dihydroxyacetone phosphate (or glycerone phosphate) from glycolysis is used by the cytosolic enzyme glycerol-3-phosphate dehydrogenase [NAD(+)] to synthesize sn-glycerol 3-phosphate. Second, the mitochondrial outer membrane enzyme glycerol-3-phosphate acyltransferase esterifies an acyl-group to the sn-1 position of sn-glycerol 3-phosphate to form 1-acyl-sn-glycerol 3-phosphate (lysophosphatidic acid or LPA). The next three steps are localized to the endoplasmic reticulum membrane. The enzyme 1-acyl-sn-glycerol-3-phosphate acyltransferase converts LPA into phosphatidic acid (1,2-diacyl-sn-glycerol 3-phosphate) by esterifying an acyl-group to the sn-2 position of the glycerol backbone. Next, magnesium-dependent phosphatidate phosphatase catalyzes the conversion of phosphatidic acid into diacylglycerol. Last, the enzyme diacylglycerol O-acyltransferase synthesizes triacylglycerol from diacylglycerol and a fatty acyl-CoA.

## Reactions
1. NADH + Dihydroxyacetone phosphate + Hydrogen Ion => NAD + Glycerol 3-phosphate; catalyst: Glycerol-3-phosphate dehydrogenase [NAD(+)], cytoplasmic (GPD1)
2. Isoheneicosanoyl-CoA + Glycerol 3-phosphate => Coenzyme A + LPA(i-21:0/0:0); catalyst: Glycerol-3-phosphate acyltransferase 1, mitochondrial (GPAM)
3. LPA(i-21:0/0:0) + Isodocosanoyl-CoA => Coenzyme A + PA(i-21:0/i-22:0); catalyst: 1-acyl-sn-glycerol-3-phosphate acyltransferase alpha (AGPAT1)
4. Water + PA(i-21:0/i-22:0) => DG(i-21:0/i-22:0/0:0) + Phosphate; catalyst: Phosphatidate phosphatase LPIN1 (LPIN1)
5. Anteisopentadecanoyl-CoA + DG(i-21:0/i-22:0/0:0) => Coenzyme A + TG(i-21:0/i-22:0/a-15:0); catalyst: Diacylglycerol O-acyltransferase 1 (DGAT1)

## Linked pathways
Glycolysis via Dihydroxyacetone phosphate

## Proteins
Glycerol-3-phosphate acyltransferase 1, mitochondrial (GPAM, Q9HCL2); Glycerol-3-phosphate dehydrogenase [NAD(+)], cytoplasmic (GPD1, P21695); 1-acyl-sn-glycerol-3-phosphate acyltransferase alpha (AGPAT1, Q99943); Diacylglycerol O-acyltransferase 1 (DGAT1, O75907); Phosphatidate phosphatase LPIN1 (LPIN1, Q14693)

## Metabolites
Anteisopentadecanoyl-CoA; Coenzyme A; DG(i-21:0/i-22:0/0:0); Dihydroxyacetone phosphate; Glycerol 3-phosphate; Hydrogen Ion; Isodocosanoyl-CoA; Isoheneicosanoyl-CoA; LPA(i-21:0/0:0); NAD; NADH; PA(i-21:0/i-22:0); Phosphate; TG(i-21:0/i-22:0/a-15:0); Water

## References
PMID 18238778, PMID 21873652, PMID 16214399, PMID 8944226, PMID 24549054, PMID 7772607, PMID 14702039, PMID 17974005